# Cationic antimicrobial peptide (CAMP) resistance - Gardnerella vaginalis 409-05
KEGG pathway gva01503
Organism: Gardnerella vaginalis 409-05 (Prokaryotes > Bacteria > Actinomycetota > Gardnerella)
Derived from the reference map by orthology, which does not show that the pathway is active here.
Only part of this genome's gene assignments is listed here.
Class: Human Diseases > Drug resistance: antimicrobial

Cationic antimicrobial peptides (CAMPs) play an important role in host defense against microbial infection and are key components of the innate immune response. These are found among all classes of life ranging from prokaryotes to humans. In addition to the natural peptides, thousands of synthetic variants have been produced. CAMPs weaken the integrity of the bacterial inner and outer membranes and subsequently kill bacterial cells. On the other hand, bacteria have developed a number of mechanisms against CAMPs. These resistance mechanisms include decreased affinity to CAMPs by substitution of anionic cell surface constituents with cationic molecules; biosynthesis and crosslinking of cell envelope components; external trapping mechanisms that bind or neutralize the CAMPs by direct secretion of proteins, or the release of CAMPs binding molecules from the host cell surface; membrane efflux pumps; and production of peptidases.

## Genes
HMPREF0424_0893: peptidyl-prolyl cis-trans isomerase, cyclophilin-type [K03767; EC 5.2.1.8]
HMPREF0424_1037: hypothetical protein [K14205; EC 2.3.2.3]
